Organism: Mus musculus
Category: Metabolite Pathway / Metabolic

Description
A triglyceride (TG, triacylglycerol, TAG, or triacylglyceride) is an ester derived from glycerol and three fatty acids. Triglycerides are the main constituents of body fat in humans and other animals, as well as vegetable fat. They are also present in the blood to enable the bidirectional transference of adipose fat and blood glucose from the liver, and are a major component of human skin oils. (Wikipedia) De novo biosynthesis of triglycerides is also known as the phosphatidic acid pathway, and it is mainly associated with the liver and adipose tissue. All membrane-localized enzymes are coloured dark green in the image. First, dihydroxyacetone phosphate (or glycerone phosphate) from glycolysis is used by the cytosolic enzyme glycerol-3-phosphate dehydrogenase [NAD(+)] to synthesize sn-glycerol 3-phosphate. Second, the mitochondrial outer membrane enzyme glycerol-3-phosphate acyltransferase esterifies an acyl-group to the sn-1 position of sn-glycerol 3-phosphate to form 1-acyl-sn-glycerol 3-phosphate (lysophosphatidic acid or LPA). The next three steps are localized to the endoplasmic reticulum membrane. The enzyme 1-acyl-sn-glycerol-3-phosphate acyltransferase converts LPA into phosphatidic acid (1,2-diacyl-sn-glycerol 3-phosphate) by esterifying an acyl-group to the sn-2 position of the glycerol backbone. Next, magnesium-dependent phosphatidate phosphatase catalyzes the conversion of phosphatidic acid into diacylglycerol. Last, the enzyme diacylglycerol O-acyltransferase synthesizes triacylglycerol from diacylglycerol and a fatty acyl-CoA.

Proteins
Glycerol-3-phosphate dehydrogenase [NAD(+)], cytoplasmic (Gpd1, P13707); Glycerol-3-phosphate dehydrogenase [NAD(+)], cytoplasmic (Gpd1, Q5DTS5); Glycerol-3-phosphate acyltransferase; 1-acyl-sn-glycerol-3-phosphate acyltransferase

Genes in the diagram
Gpam, Agpat1, Lpin1, Dgat1

Metabolites
Coenzyme A; DG(18:3(6Z,9Z,12Z)/24:0/0:0); Dihydroxyacetone phosphate; Docosadienoyl-CoA; Glycerol 3-phosphate; Hydrogen Ion; LysoPA(18:3(6Z,9Z,12Z)/0:0); NAD; NADH; PA(18:3(6Z,9Z,12Z)/24:0); Phosphate; Tetracosanoyl-CoA  ; TG(18:3(6Z,9Z,12Z)/24:0/22:2(13Z,16Z)); Water; γ-Linolenoyl-CoA

Reactions among these elements
1. Dihydroxyacetone phosphate + NADH => Glycerol 3-phosphate + NAD; enzyme: Glycerol-3-phosphate dehydrogenase [NAD(+)], cytoplasmic (Gpd1)
2. γ-Linolenoyl-CoA + Glycerol 3-phosphate => Coenzyme A + LysoPA(18:3(6Z,9Z,12Z)/0:0); enzyme: Glycerol-3-phosphate acyltransferase (Gpam)
3. LysoPA(18:3(6Z,9Z,12Z)/0:0) + Tetracosanoyl-CoA   => Coenzyme A + PA(18:3(6Z,9Z,12Z)/24:0); enzyme: 1-Acyl-sn-glycerol-3-phosphate acyltransferase (Agpat2)
4. PA(18:3(6Z,9Z,12Z)/24:0) + Water => DG(18:3(6Z,9Z,12Z)/24:0/0:0) + Phosphate; enzyme: Phosphatidate phosphatase (Lpin1)
5. DG(18:3(6Z,9Z,12Z)/24:0/0:0) + Docosadienoyl-CoA => TG(18:3(6Z,9Z,12Z)/24:0/22:2(13Z,16Z)) + Coenzyme A; enzyme: Diacylglycerol O-acyltransferase

References
PMID 3027100, PMID 3755721, PMID 3015943, PMID 1721057, PMID 16682971, PMID 16141072, PMID 9299423, PMID 14656967, PMID 15367102, PMID 11792863, PMID 11138012, PMID 9789033

Pathway: De Novo Triacylglycerol Biosynthesis TG(18:3(6Z,9Z,12Z)/24:0/22:2(13Z,16Z)) (SMP0137711)